One subsystem of iNF517_reducedFVA_splitted (gabrieletaz/MINN), a genome-scale metabolic model of an organism or community that the file does not name: 27 reactions and 14 genes.
The model file names no subsystems; reactions are grouped by the subsystem or pathway that their identifiers have in BiGG, VMH, KEGG or MetaCyc, so a group may be only a fragment of its pathway.

1. Chorismate mutase, EC 5.4.99.5
   Chorismate → Prephenate  (cytosol)
   Genes: LLMG_RS12465

2. Prephenate dehydrogenase, EC 1.3.1.12
   NAD+ + Prephenate → 3-(4-Hydroxyphenyl)pyruvate + CO2 + NADH  (cytosol)
   Genes: LLMG_RS09645

3. Tyrosine transaminase, EC 2.6.1.57, 2.6.1.5, 2.6.1.9, 2.6.1.1
   3-(4-Hydroxyphenyl)pyruvate + L-Glutamate → 2-Oxoglutarate + L-Tyrosine  (cytosol)

4. Phenylalanine transaminase, EC 2.6.1.57, 2.6.1.5, 2.6.1.9, 2.6.1.1
   2-Oxoglutarate + L-Phenylalanine → L-Glutamate + Phenylpyruvate  (cytosol)

5. Phenylalanine transaminase, EC 2.6.1.57, 2.6.1.5, 2.6.1.9, 2.6.1.1
   L-Glutamate + Phenylpyruvate → 2-Oxoglutarate + L-Phenylalanine  (cytosol)

6. Tyrosine transaminase, EC 2.6.1.57, 2.6.1.5, 2.6.1.9, 2.6.1.1
   2-Oxoglutarate + L-Tyrosine → 3-(4-Hydroxyphenyl)pyruvate + L-Glutamate  (cytosol)

7. Tyrosine transaminase, EC 2.6.1.57, 2.6.1.5, 2.6.1.9, 2.6.1.1
   3-(4-Hydroxyphenyl)pyruvate + L-Glutamate → 2-Oxoglutarate + L-Tyrosine  (cytosol)

8. Tyrosine transaminase, EC 2.6.1.57, 2.6.1.5, 2.6.1.9, 2.6.1.1
   2-Oxoglutarate + L-Tyrosine → 3-(4-Hydroxyphenyl)pyruvate + L-Glutamate  (cytosol)

9. Phenylalanine transaminase, EC 2.6.1.57, 2.6.1.5, 2.6.1.9, 2.6.1.1
   L-Glutamate + Phenylpyruvate → 2-Oxoglutarate + L-Phenylalanine  (cytosol)

10. Phenylalanine transaminase, EC 2.6.1.57, 2.6.1.5, 2.6.1.9, 2.6.1.1
   2-Oxoglutarate + L-Phenylalanine → L-Glutamate + Phenylpyruvate  (cytosol)

11. Prephenate dehydratase, EC 4.2.1.91, 4.2.1.51
   H+ + Prephenate → CO2 + H2O + Phenylpyruvate  (cytosol)
   Genes: LLMG_RS09630

12. Chorismate synthase, EC 4.2.3.5
   5-O-(1-Carboxyvinyl)-3-phosphoshikimate → Chorismate + Phosphate  (cytosol)
   Genes: LLMG_RS09680

13. Anthranilate synthase, EC 4.1.3.27
   Chorismate + L-Glutamine → Anthranilate + L-Glutamate + H+ + Pyruvate  (cytosol)
   Genes: LLMG_RS05235 and LLMG_RS05240

14. Anthranilate phosphoribosyltransferase, EC 2.4.2.18
   Anthranilate + 5-Phospho-alpha-D-ribose 1-diphosphate → Diphosphate + N-(5-Phospho-D-ribosyl)anthranilate  (cytosol)
   Genes: LLMG_RS05245

15. Phosphoribosylanthranilate isomerase (irreversible), EC 5.3.1.24
   N-(5-Phospho-D-ribosyl)anthranilate → 1-(2-Carboxyphenylamino)-1-deoxy-D-ribulose 5-phosphate  (cytosol)

16. Indole-3-glycerol-phosphate synthase, EC 4.1.1.48
   1-(2-Carboxyphenylamino)-1-deoxy-D-ribulose 5-phosphate + H+ → C'-(3-Indolyl)-glycerol 3-phosphate + CO2 + H2O  (cytosol)
   Genes: LLMG_RS05265

17. Tryptophan synthase (indoleglycerol phosphate), EC 4.2.1.20
   C'-(3-Indolyl)-glycerol 3-phosphate + L-Serine → Glyceraldehyde 3-phosphate + H2O + L-Tryptophan  (cytosol)
   Genes: LLMG_RS05280 and LLMG_RS05285

18. Phosphoribosylanthranilate isomerase (irreversible), EC 5.3.1.24
   1-(2-Carboxyphenylamino)-1-deoxy-D-ribulose 5-phosphate → N-(5-Phospho-D-ribosyl)anthranilate  (cytosol)

19. 3-deoxy-D-arabino-heptulosonate 7-phosphate synthetase, EC 2.5.1.54
   D-Erythrose 4-phosphate + H2O + Phosphoenolpyruvate → 2-Dehydro-3-deoxy-D-arabino-heptonate 7-phosphate + Phosphate  (cytosol)
   Genes: LLMG_RS00665 or LLMG_RS06200

20. 3-dehydroquinate synthase, EC 4.2.3.4
   2-Dehydro-3-deoxy-D-arabino-heptonate 7-phosphate → 3-Dehydroquinate + Phosphate  (cytosol)
   Genes: LLMG_RS09700

21. 3-dehydroquinate dehydratase, irreversible, EC 4.2.1.10
   3-Dehydroquinate → 3-Dehydroshikimate + H2O  (cytosol)

22. 3-dehydroquinate dehydratase, irreversible, EC 4.2.1.10
   3-Dehydroshikimate + H2O → 3-Dehydroquinate  (cytosol)

23. Shikimate dehydrogenase, EC 1.1.1.25, 1.1.1.282
   3-Dehydroshikimate + H+ + NADPH → NADP+ + Shikimate  (cytosol)

24. Shikimate kinase, EC 2.7.1.71
   ATP + Shikimate → ADP + H+ + Shikimate 5-phosphate  (cytosol)
   Genes: LLMG_RS09635

25. 3-phosphoshikimate 1-carboxyvinyltransferase, EC 2.5.1.19
   Phosphoenolpyruvate + Shikimate 5-phosphate → 5-O-(1-Carboxyvinyl)-3-phosphoshikimate + Phosphate  (cytosol)

26. 3-phosphoshikimate 1-carboxyvinyltransferase, EC 2.5.1.19
   5-O-(1-Carboxyvinyl)-3-phosphoshikimate + Phosphate → Phosphoenolpyruvate + Shikimate 5-phosphate  (cytosol)

27. Shikimate dehydrogenase, EC 1.1.1.25, 1.1.1.282
   NADP+ + Shikimate → 3-Dehydroshikimate + H+ + NADPH  (cytosol)

Genes: LLMG_RS12465, LLMG_RS09680, LLMG_RS05245, LLMG_RS05235, LLMG_RS05240, LLMG_RS00665, LLMG_RS06200, LLMG_RS09700, LLMG_RS05265, LLMG_RS09645, LLMG_RS09630, LLMG_RS09635, LLMG_RS05280, LLMG_RS05285

Subsystem: Tyrosine, Tryptophan, and Phenylalanine Metabolism